Biosynthesis of cofactors - Patiriisocius sp. Uisw_047
KEGG pathway patu01240
Organism: Patiriisocius sp. Uisw_047 (Prokaryotes > Bacteria > Bacteroidota > Patiriisocius)
The steps and any description are KEGG's general ones. This genome's genes are matched to them by orthology.
Only part of this genome's gene assignments is listed here.
Class: Pathway map

Lipoic acid biosynthesis, plants and bacteria, octanoyl-ACP => dihydrolipoyl-E2/H (module M00881, complete in this genome):
1. Octanoyl-[acp] => [Lipoyl-carrier protein E2]-N6-octanoyl-L-lysine. Reaction R12427.
2. [Lipoyl-carrier protein E2]-N6-octanoyl-L-lysine => Enzyme N6-(dihydrolipoyl)lysine. [Lipoyl-carrier protein E2]-N6-octanoyl-L-lysine + [Fe-S] cluster scaffold protein carrying a [4Fe-4S]2+ cluster + 2 S-Adenosyl-L-methionine + 2 Reduced [2Fe-2S] ferredoxin + 8 H+ <=> Enzyme N6-(dihydrolipoyl)lysine + [Fe-S] cluster scaffold protein + 2 Hydrogen sulfide + 4 Fe2+ + 2 L-Methionine + 2 5'-Deoxyadenosine + 2 Oxidized [2Fe-2S] ferredoxin (R12423, EC 2.8.1.8). Catalysed by lipoyl synthase: lipA (ABXT71_01260).
3. From the substrate of step 1: Octanoyl-[acp] => [Glycine cleavage system H]-N6-octanoyl-L-lysine. Reaction R12428.
4. [Glycine cleavage system H]-N6-octanoyl-L-lysine => Dihydrolipoylprotein. [Glycine cleavage system H]-N6-octanoyl-L-lysine + [Fe-S] cluster scaffold protein carrying a [4Fe-4S]2+ cluster + 2 S-Adenosyl-L-methionine + 2 Reduced [2Fe-2S] ferredoxin + 8 H+ <=> Dihydrolipoylprotein + [Fe-S] cluster scaffold protein + 2 Hydrogen sulfide + 4 Fe2+ + 2 L-Methionine + 2 5'-Deoxyadenosine + 2 Oxidized [2Fe-2S] ferredoxin (R12424, EC 2.8.1.8). Catalysed by lipoyl synthase: lipA.

Further reactions:
2-Succinylbenzoyl-CoA => 1,4-Dihydroxy-2-naphthoyl-CoA. 2-Succinylbenzoyl-CoA <=> 1,4-Dihydroxy-2-naphthoyl-CoA + H2O (R07263, EC 4.1.3.36). Catalysed by naphthoate synthase: ABXT71_11215.
Uroporphyrinogen III => Coproporphyrinogen III. Uroporphyrinogen III <=> Coproporphyrinogen III + 4 CO2 (R03197, EC 4.1.1.37). Catalysed by uroporphyrinogen decarboxylase: hemE (ABXT71_03555).
Malonyl-[acp] methyl ester => 3-Ketoglutaryl-[acp] methyl ester. Malonyl-[acp] methyl ester + Malonyl-[acyl-carrier protein] <=> 3-Ketoglutaryl-[acp] methyl ester + CO2 + Acyl-carrier protein (R10115, EC 2.3.1.179). Catalysed by 3-oxoacyl-[acyl-carrier-protein] synthase II: fabF (ABXT71_04425).
Glutaryl-[acp] methyl ester => 3-Ketopimeloyl-[acp] methyl ester. Glutaryl-[acp] methyl ester + Malonyl-[acyl-carrier protein] <=> 3-Ketopimeloyl-[acp] methyl ester + CO2 + Acyl-carrier protein (R10119, EC 2.3.1.179). Catalysed by 3-oxoacyl-[acyl-carrier-protein] synthase II: fabF.
GTP => 2,5-Diamino-6-(5-phospho-D-ribosylamino)pyrimidin-4(3H)-one. GTP + 4 H2O <=> Formate + 2,5-Diamino-6-(5-phospho-D-ribosylamino)pyrimidin-4(3H)-one + 2 Orthophosphate (R00425, EC 3.5.4.25). Catalysed by 3,4-dihydroxy 2-butanone 4-phosphate synthase / GTP cyclohydrolase II: ribB (ABXT71_11685).
D-Ribulose 5-phosphate => L-3,4-Dihydroxybutan-2-one 4-phosphate. D-Ribulose 5-phosphate <=> L-3,4-Dihydroxybutan-2-one 4-phosphate + Formate (R07281, EC 4.1.99.12). Catalysed by 3,4-dihydroxy 2-butanone 4-phosphate synthase / GTP cyclohydrolase II: ribB.
Thiamin monophosphate => Thiamin diphosphate. ATP + Thiamin monophosphate <=> ADP + Thiamin diphosphate (R00617, EC 2.7.4.16). Catalysed by thiamine-monophosphate kinase: thiL (ABXT71_03135).
3-Methyl-2-oxobutanoic acid => 2-Dehydropantoate. 5,10-Methylenetetrahydrofolate + 3-Methyl-2-oxobutanoic acid + H2O <=> Tetrahydrofolate + 2-Dehydropantoate (R01226, EC 2.1.2.11). Catalysed by 3-methyl-2-oxobutanoate hydroxymethyltransferase: panB (ABXT71_09450).
L-Glutamine => Carbamoyl phosphate. 2 ATP + L-Glutamine + HCO3- + H2O <=> 2 ADP + Orthophosphate + L-Glutamate + Carbamoyl phosphate (R00575, EC 6.3.5.5). Catalysed by carbamoyl-phosphate synthase large subunit: carB (ABXT71_12035).
Orotate + 5-Phospho-alpha-D-ribose 1-diphosphate => Orotidine 5'-phosphate. Orotidine 5'-phosphate + Diphosphate <=> Orotate + 5-Phospho-alpha-D-ribose 1-diphosphate (R01870, EC 2.4.2.10). Catalysed by orotate phosphoribosyltransferase: pyrE (ABXT71_01165).
Dethiobiotin => Biotin. Dethiobiotin + Sulfur donor + 2 S-Adenosyl-L-methionine + 2 e- + 2 H+ <=> Biotin + 2 L-Methionine + 2 5'-Deoxyadenosine (R01078, EC 2.8.1.6). Catalysed by biotin synthase: bioB (ABXT71_05055).
L-Aspartate => beta-Alanine. L-Aspartate <=> beta-Alanine + CO2 (R00489, EC 4.1.1.11). Catalysed by aspartate 1-decarboxylase: panD (ABXT71_04960).
UMP <=> UDP. ATP + UMP <=> ADP + UDP (R00158, EC 2.7.4.22). Catalysed by uridylate kinase: pyrH (ABXT71_02685).
Enzyme N6-(dihydrolipoyl)lysine <=> Enzyme N6-(lipoyl)lysine. Enzyme N6-(dihydrolipoyl)lysine + NAD+ <=> Enzyme N6-(lipoyl)lysine + NADH + H+ (R07618, EC 1.8.1.4). Catalysed by dihydrolipoyl dehydrogenase: lpdA (ABXT71_09240), lpdA (ABXT71_09920).
L-Methionine => S-Adenosyl-L-methionine. Orthophosphate + Diphosphate + S-Adenosyl-L-methionine <=> ATP + L-Methionine + H2O (R00177, EC 2.5.1.6). Catalysed by S-adenosylmethionine synthetase: metK (ABXT71_05490).

Modules complete in this genome:
Lipoic acid biosynthesis, plants and bacteria, octanoyl-ACP => dihydrolipoyl-E2/H (M00881)
